Amino sugar and nucleotide sugar metabolism in Bacillus atrophaeus (strain 1942)
Subsystem of Path2Models BMID000000140542, a genome-scale metabolic model of Bacillus atrophaeus (strain 1942). It holds 48 reactions and 69 genes.
The model assigns no subsystems; reactions are grouped by the KEGG pathway of their KEGG reaction, so a group may be only a fragment of its pathway. Arrows are two-way because the pipeline did not curate directions.

1. UDP-glucose 4-epimerase (MNXR55998_i), EC 5.1.3.2
   UDP-D-glucose(2-) ⇌ UDP-alpha-D-galactose  (intracellular)
   Genes: BATR1942_14910 or BATR1942_17395 or MetaCyc_GHTA_2646_MONOMER or MetaCyc_GHTA_3494_MONOMER
   KEGG R00291

2. UDP-glucose:alpha-D-galactose-1-phosphate uridylyltransferase (MNXR56013_i), EC 2.7.7.12
   alpha-D-galactose 1-phosphate(2-) + UDP-D-glucose(2-) ⇌ alpha-D-glucose 1-phosphate(2-) + UDP-alpha-D-galactose  (intracellular)
   Genes: BATR1942_17015 or MetaCyc_GHTA_3420_MONOMER
   KEGG R00955

3. alpha-D-Glucose 1-phosphate 1,6-phosphomutase (MNXR34277_i), EC 5.4.2.10, 5.4.2.2, 5.4.2.5, 5.4.2.6, 5.4.2.8
   alpha-D-glucose 6-phosphate(2-) ⇌ alpha-D-glucose 1-phosphate(2-)  (intracellular)
   Genes: BATR1942_02255 or MetaCyc_GHTA_473_MONOMER
   KEGG R00959

4. UTP:alpha-D-glucose-1-phosphate uridylyltransferase (MNXR37123_i), EC 2.7.7.9
   H(+) + diphosphate(3-) + UDP-D-glucose(2-) ⇌ H(+) + UTP (3-) + alpha-D-glucose 1-phosphate(2-)  (intracellular)
   Genes: BATR1942_15735 or MetaCyc_GHTA_3164_MONOMER
   KEGG R00289

5. CTP:alpha-D-glucose-1-phosphate cytidylyltransferase (MNXR33817_i), EC 2.7.7.33
   H(+) + diphosphate(3-) + CDP-D-glucose(2-) ⇌ H(+) + CTP(3-) + alpha-D-glucose 1-phosphate(2-)  (intracellular)
   Genes: BATR1942_01230 or MetaCyc_GHTA_250_MONOMER
   KEGG R00956

6. CTP:pseudaminate cytidylyltransferase (MNXR19045_i), EC 2.7.7.81, 2.7.7.-
   H(+) + diphosphate(3-) + CMP-pseudaminate ⇌ pseudaminate + CTP(3-)  (intracellular)
   KEGG R09843

7. phosphoenolpyruvate:2,4-bis(acetylamino)-2,4,6-trideoxy-beta-L-altropyranose transferase (phosphate-hydrolysing, 2,7-acetylamino-transfering, 2-carboxy-2-oxoethyl-forming) (MNXR19043_i), EC 2.5.1.97
   H2O + 2,4-diacetamido-2,4,6-trideoxy-beta-L-altrose + phosphoenolpyruvate ⇌ pseudaminate + phosphate  (intracellular)
   Genes: MetaCyc_GHTA_3265_MONOMER
   KEGG R09841

8. ATP:alpha-D-glucose-1-phosphate adenylyltransferase (MNXR33815_i), EC 2.7.7.27
   H(+) + ATP + alpha-D-glucose 1-phosphate(2-) ⇌ diphosphate(3-) + ADP-D-glucose  (intracellular)
   Genes: BATR1942_13285 or BATR1942_13290 or MetaCyc_GHTA_2653_MONOMER or MetaCyc_GHTA_2654_MONOMER
   KEGG R00948

9. UTP:N-acetyl-alpha-D-glucosamine-1-phosphate uridylyltransferase (MNXR5200_i), EC 2.7.7.23
   H(+) + diphosphate(3-) + UDP-N-acetyl-alpha-D-glucosamine(2-) ⇌ H(+) + UTP (3-) + N-acetyl-alpha-D-glucosamine 1-phosphate(2-)  (intracellular)
   Genes: BATR1942_18860 or MetaCyc_GHTA_3802_MONOMER
   KEGG R00416

10. Acetyl-CoA:D-glucosamine-1-phosphate N-acetyltransferase (MNXR2417_i), EC 2.3.1.157
   H(+) + CoA + N-acetyl-alpha-D-glucosamine 1-phosphate(2-) ⇌ acetyl-CoA(4-) + alpha-D-glucosamine 1-phosphate(1-)  (intracellular)
   Genes: BATR1942_18860 or MetaCyc_GHTA_3802_MONOMER
   KEGG R05332

11. acetyl-CoA:D-glucosamine-6-phosphate N-acetyltransferase (MNXR375_i), EC 2.3.1.4
   H(+) + CoA + N-acetyl-D-glucosamine 6-phosphate ⇌ acetyl-CoA(4-) + 2-ammonio-2-deoxy-D-glucopyranose 6-phosphate(1-)  (intracellular)
   Genes: BATR1942_15410
   KEGG R02058

12. acetyl-CoA:UDP-4-amino-4,6-dideoxy-N-acetyl-beta-L-altrosamine 4-N-acetyltransferase (MNXR61241_i), EC 2.3.1.202
   H(+) + CoA + UDP-2,4-diacetamido-2,4,6-trideoxy-beta-L-altrose ⇌ acetyl-CoA(4-) + UDP-4-amino-4,6-dideoxy-N-acetyl-beta-L-altrosamine  (intracellular)
   KEGG R09842

13. UDP-4-amino-4,6-dideoxy-N-acetyl-beta-L-altrosamine:2-oxoglutarate aminotransferase (MNXR61237_i), EC 2.6.1.92
   2-oxoglutarate + UDP-4-amino-4,6-dideoxy-N-acetyl-beta-L-altrosamine ⇌ UDP-2-acetamido-2,6-dideoxy-beta-L-arabino-hex-4-ulose + L-glutamate  (intracellular)
   Genes: MetaCyc_GHTA_3261_MONOMER
   KEGG R09825

14. UDP-N-acetylglucosamine hydro-lyase (inverting; UDP-2-acetamido-2,6-dideoxy-beta-L-arabino-hexos-4-ulose-forming) (MNXR13250_i), EC 4.2.1.115
   UDP-N-acetyl-alpha-D-glucosamine(2-) ⇌ UDP-2-acetamido-2,6-dideoxy-beta-L-arabino-hex-4-ulose + H2O  (intracellular)
   Genes: MetaCyc_GHTA_3259_MONOMER
   KEGG R09697

15. L-glutamine:D-fructose-6-phosphate isomerase (deaminating) (MNXR37162_i), EC 2.6.1.16
   L-glutamine zwitterion + beta-D-fructofuranose 6-phosphate(2-) ⇌ 2-ammonio-2-deoxy-D-glucopyranose 6-phosphate(1-) + L-glutamate  (intracellular)
   Genes: BATR1942_19545 or BATR1942_02450 or BATR1942_15415 or BATR1942_19825 or MetaCyc_GHTA_3952_MONOMER
   KEGG R00768

16. D-glucosamine-6-phosphate aminohydrolase (ketol isomerizing) (MNXR37125_i), EC 3.5.99.6
   H2O + 2-ammonio-2-deoxy-D-glucopyranose 6-phosphate(1-) ⇌ NH4(+) + beta-D-fructofuranose 6-phosphate(2-)  (intracellular)
   Genes: BATR1942_15415 or BATR1942_19825 or BATR1942_02450 or BATR1942_19545 or MetaCyc_GHTA_4008_MONOMER
   KEGG R00765

17. alpha-D-Glucose 6-phosphate ketol-isomerase (MNXR35757_i), EC 5.3.1.9
   beta-D-fructofuranose 6-phosphate(2-) ⇌ alpha-D-glucose 6-phosphate(2-)  (intracellular)
   Genes: BATR1942_13520 or MetaCyc_GHTA_2723_MONOMER
   KEGG R02740

18. Protein-N(pai)-phosphohistidine:sugar N(pai)-phosphotransferase (MNXR15133_i), EC 2.7.1.69
   2 H(+) + alpha-D-glucose 6-phosphate(2-) + Protein histidine ⇌ D-glucopyranose + Protein N(pi)-phospho-L-histidine  (intracellular)
   Genes: BATR1942_08975
   KEGG R02738

19. Protein-N(pai)-phosphohistidine:sugar N(pai)-phosphotransferase (MNXR18215_i), EC 2.7.1.69
   2 H(+) + N-acetyl-beta-muramate 6-phosphate + Protein histidine ⇌ N-acetylmuramate + Protein N(pi)-phospho-L-histidine  (intracellular)
   Genes: BATR1942_08975
   KEGG R08559

20. Protein-N(pai)-phosphohistidine:sugar N(pai)-phosphotransferase (MNXR15098_i), EC 2.7.1.69
   2 H(+) + 2-ammonio-2-deoxy-D-glucopyranose 6-phosphate(1-) + Protein histidine ⇌ 2-ammonio-2-deoxy-D-glucopyranose + Protein N(pi)-phospho-L-histidine  (intracellular)
   Genes: BATR1942_04710
   KEGG R02631

21. Protein-N(pai)-phosphohistidine:sugar N(pai)-phosphotransferase (MNXR15961_i), EC 2.7.1.69
   2 H(+) + N-acetyl-D-glucosamine 6-phosphate + Protein histidine ⇌ N-acetyl-D-glucosamine + Protein N(pi)-phospho-L-histidine  (intracellular)
   Genes: BATR1942_01455
   KEGG R05199

22. chitobiose N-acetylglucosaminohydrolase (MNXR5635_i), EC 3.2.1.52
   N,N'-diacetylchitobiose + H2O ⇌ 2 N-acetyl-D-glucosamine  (intracellular)
   Genes: BATR1942_19470 or MetaCyc_GHTA_3933_MONOMER
   KEGG R00022, R06141

23. D-Mannitol:NAD+ 2-oxidoreductase (MNXR35573_i), EC 3.2.1.14
   H2O + chitin ⇌ N-acetyl-D-glucosamine + chitin  (intracellular)
   Genes: BATR1942_11640 or BATR1942_11645
   KEGG R01206, R06081

24. [1,4-(N-Acetyl-beta-D-glucosaminyl)]n glycanohydrolase (MNXR35709_i), EC 3.2.1.14
   H2O + chitin ⇌ N-acetyl-D-glucosaminide + chitin  (intracellular)
   Genes: BATR1942_11640 or BATR1942_11645
   KEGG R02334, R06082

25. ATP:alpha-D-glucose 6-phosphotransferase (MNXR14890_i), EC 2.7.1.1, 2.7.1.2
   H(+) + alpha-D-glucose 6-phosphate(2-) + ADP ⇌ ATP + alpha-D-glucose  (intracellular)
   Genes: BATR1942_10740
   KEGG R01786

26. Polyphosphate:D-glucose 6-phosphotransferase (MNXR14977_i), EC 2.7.1.63
   an oligophosphate + alpha-D-glucose ⇌ an oligophosphate + alpha-D-glucose 6-phosphate(2-)  (intracellular)
   Genes: BATR1942_10740
   KEGG R02189

27. ATP:D-fructose 6-phosphotransferase (MNXR35952_i), EC 2.7.1.1, 2.7.1.4
   H(+) + ADP + beta-D-fructofuranose 6-phosphate(2-) ⇌ beta-D-fructofuranose + ATP  (intracellular)
   Genes: BATR1942_00575 or MetaCyc_GHTA_121_MONOMER
   KEGG R00760, R00867

28. D-mannose-6-phosphate aldose-ketose-isomerase (MNXR35641_i), EC 5.3.1.8
   beta-D-fructofuranose 6-phosphate(2-) ⇌ D-mannopyranose 6-phosphate(2-)  (intracellular)
   Genes: BATR1942_00295 or BATR1942_15780 or MetaCyc_GHTA_58_MONOMER
   KEGG R00772, R01819

29. D-mannose 6-phosphate 1,6-phosphomutase (MNXR4351_i), EC 5.4.2.8
   alpha-D-mannose 1-phosphate(2-) ⇌ D-mannopyranose 6-phosphate(2-)  (intracellular)
   Genes: MetaCyc_GHTA_473_MONOMER
   KEGG R01818

30. N-Acetyl-D-glucosamine-6-phosphate amidohydrolase (MNXR542_i), EC 3.5.1.25
   H2O + N-acetyl-D-glucosamine 6-phosphate ⇌ acetate + 2-ammonio-2-deoxy-D-glucopyranose 6-phosphate(1-)  (intracellular)
   Genes: BATR1942_15410 or MetaCyc_GHTA_3099_MONOMER
   KEGG R02059

31. D-Glucosamine 1-phosphate 1,6-phosphomutase (MNXR4183_i), EC 5.4.2.10, 5.4.2.2
   alpha-D-glucosamine 1-phosphate(1-) ⇌ 2-ammonio-2-deoxy-D-glucopyranose 6-phosphate(1-)  (intracellular)
   Genes: BATR1942_19540 or MetaCyc_GHTA_3951_MONOMER
   KEGG R02060

32. UTP:alpha-D-galactose-1-phosphate uridylyltransferase (MNXR55540_i), EC 2.7.7.10
   H(+) + diphosphate(3-) + UDP-alpha-D-galactose ⇌ H(+) + UTP (3-) + alpha-D-galactose 1-phosphate(2-)  (intracellular)
   Genes: BATR1942_17015
   KEGG R00502

33. ATP:D-galactose 1-phosphotransferase (MNXR32659_i), EC 2.7.1.6
   H(+) + alpha-D-galactose 1-phosphate(2-) + ADP ⇌ ATP + D-galactopyranose  (intracellular)
   Genes: BATR1942_17020
   KEGG R01092

34. GTP:alpha-D-mannose-1-phosphate guanylyltransferase (MNXR3412_i), EC 2.7.7.13
   H(+) + GTP + alpha-D-mannose 1-phosphate(2-) ⇌ diphosphate(3-) + GDP-alpha-D-mannose  (intracellular)
   KEGG R00885

35. UDP-N-acetyl-D-glucosamine 2-epimerase (MNXR55977_i), EC 3.2.1.-, 3.2.1.183, 5.1.3.14
   H2O + UDP-N-acetyl-alpha-D-glucosamine(2-) ⇌ H(+) + UDP + N-acetyl-alpha-D-mannosamine  (intracellular)
   Genes: BATR1942_15730 or MetaCyc_GHTA_3163_MONOMER
   KEGG R00414

36. phosphoenolpyruvate:N-acetyl-D-mannosamine C-(1-carboxyvinyl)transferase (phosphate-hydrolysing, 2-carboxy-2-oxoethyl-forming) (MNXR59284_i), EC 2.5.1.56, 4.1.3.19
   H2O + N-acetyl-alpha-D-mannosamine + phosphoenolpyruvate ⇌ N-acetylneuraminate + phosphate  (intracellular)
   Genes: BATR1942_16240
   KEGG R01804

37. UDP-N-acetyl-D-glucosamine 2-epimerase (MNXR55976_i), EC 5.1.3.14
   UDP-N-acetyl-alpha-D-glucosamine(2-) ⇌ UDP-N-acetyl-alpha-D-mannosamine  (intracellular)
   Genes: BATR1942_15730 or MetaCyc_GHTA_3163_MONOMER
   KEGG R00420

38. Phosphoenolpyruvate:UDP-N-acetyl-D-glucosamine 1-carboxyvinyl-transferase (MNXR55980_i), EC 2.5.1.7
   UDP-N-acetyl-alpha-D-glucosamine(2-) + phosphoenolpyruvate ⇌ UDP-N-acetyl-3-O-(1-carboxylatovinyl)-alpha-D-glucosamine + phosphate  (intracellular)
   Genes: BATR1942_16340 or BATR1942_16510 or MetaCyc_GHTA_3285_MONOMER or MetaCyc_GHTA_3319_MONOMER
   KEGG R00660

39. UDP-N-acetylmuramate:NADP+ oxidoreductase (MNXR56251_i), EC 1.1.1.158
   H(+) + NADH(2-) + UDP-N-acetyl-3-O-(1-carboxylatovinyl)-alpha-D-glucosamine ⇌ UDP-N-acetyl-alpha-D-muramate + NAD(+)  (intracellular)
   Genes: BATR1942_05410
   KEGG R03191

40. UDP-glucose:NAD+ 6-oxidoreductase (MNXR24865_i), EC 1.1.1.22
   H2O + UDP-D-glucose(2-) + 2 NAD(+) ⇌ 3 H(+) + 2 NADH(2-) + UDP-alpha-D-glucuronate(3-)  (intracellular)
   Genes: BATR1942_15685 or BATR1942_16035 or MetaCyc_GHTA_3154_MONOMER or MetaCyc_GHTA_3224_MONOMER
   KEGG R00286

41. UDP-N-acetyl-D-glucosamine:NAD+ 6-oxidoreductase (MNXR56579_i), EC 1.1.1.136
   H2O + UDP-N-acetyl-alpha-D-glucosamine(2-) + 2 NAD(+) ⇌ 3 H(+) + 2 NADH(2-) + UDP-N-2-acetamido-2-deoxy-alpha-D-glucuronate  (intracellular)
   Genes: BATR1942_14920
   KEGG R00421

42. UDP-N-acetylmuramate:NADP+ oxidoreductase (MNXR55988_i), EC 1.1.1.158
   H(+) + UDP-N-acetyl-3-O-(1-carboxylatovinyl)-alpha-D-glucosamine + NADPH ⇌ NADP(+) + UDP-N-acetyl-alpha-D-muramate  (intracellular)
   Genes: BATR1942_05410 or MetaCyc_GHTA_1103_MONOMER
   KEGG R03192

43. N-acetylmuramate 6-phosphate hydro-lyase (N-acetyl-D-glucosamine 6-phosphate forming) (MNXR393_i), EC 4.2.1.126
   (R)-lactate + N-acetyl-D-glucosamine 6-phosphate ⇌ N-acetyl-beta-muramate 6-phosphate + H2O  (intracellular)
   Genes: BATR1942_19500 or MetaCyc_GHTA_3939_MONOMER
   KEGG R08555

44. CDPglucose 4,6-hydro-lyase (MNXR15051_i), EC 4.2.1.45
   CDP-4-dehydro-6-deoxy-D-glucose(2-) + H2O ⇌ CDP-D-glucose(2-)  (intracellular)
   Genes: BATR1942_01235
   KEGG R02426

45. phosphoenolpyruvate:N-acetyl-D-mannosamine-6-phosphate C-(1-carboxyvinyl)transferase (phosphate-hydrolysing, 2-carboxy-2-oxoethyl-forming) (MNXR54955_i), EC 2.5.1.56, 2.5.1.57
   N-acetyl-D-mannosamine-6-phosphate + H2O + phosphoenolpyruvate ⇌ N-acetylneuraminate-9-phosphate + phosphate  (intracellular)
   Genes: BATR1942_16240
   KEGG R04435

46. UDP-2,4-bis(acetamido)-2,4,6-trideoxy-beta-L-altropyranose hydrolase (MNXR61238_i), EC 3.6.1.57
   H2O + UDP-2,4-diacetamido-2,4,6-trideoxy-beta-L-altrose ⇌ H(+) + UDP + 2,4-diacetamido-2,4,6-trideoxy-beta-L-altrose  (intracellular)
   Genes: MetaCyc_GHTA_3263_MONOMER
   KEGG R09834

47. Chitosan N-acetylglucosaminohydrolase (MNXR59409_i), EC 3.2.1.132
   H2O + chitosan ⇌ D-glucosaminide + chitosan  (intracellular)
   Genes: BATR1942_06760
   KEGG R02833

48. alpha-L-arabinan arabinofuranohydrolase (MNXR14886_i), EC 3.2.1.55
   H2O + Arabinan ⇌ L-arabinopyranose + Arabinan  (intracellular)
   Genes: BATR1942_07120 or BATR1942_12015 or BATR1942_12120
   KEGG R01762

Genes: BATR1942_08975, BATR1942_13520, MetaCyc_GHTA_2723_MONOMER, BATR1942_02255, MetaCyc_GHTA_473_MONOMER, BATR1942_10740, BATR1942_15735, MetaCyc_GHTA_3164_MONOMER, BATR1942_15685, BATR1942_16035, MetaCyc_GHTA_3154_MONOMER, MetaCyc_GHTA_3224_MONOMER, BATR1942_00575, MetaCyc_GHTA_121_MONOMER, BATR1942_00295, BATR1942_15780, MetaCyc_GHTA_58_MONOMER, BATR1942_14910, BATR1942_17395, MetaCyc_GHTA_2646_MONOMER, MetaCyc_GHTA_3494_MONOMER, BATR1942_17015, MetaCyc_GHTA_3420_MONOMER, BATR1942_17020, BATR1942_19545, BATR1942_02450, BATR1942_15415, BATR1942_19825, MetaCyc_GHTA_3952_MONOMER, BATR1942_01230, MetaCyc_GHTA_250_MONOMER, BATR1942_13285, BATR1942_13290, MetaCyc_GHTA_2653_MONOMER, MetaCyc_GHTA_2654_MONOMER, BATR1942_18860, MetaCyc_GHTA_3802_MONOMER, BATR1942_15730, MetaCyc_GHTA_3163_MONOMER, MetaCyc_GHTA_4008_MONOMER, BATR1942_15410, MetaCyc_GHTA_3099_MONOMER, BATR1942_19540, MetaCyc_GHTA_3951_MONOMER, BATR1942_16340, BATR1942_16510, MetaCyc_GHTA_3285_MONOMER, MetaCyc_GHTA_3319_MONOMER, BATR1942_05410, MetaCyc_GHTA_1103_MONOMER, BATR1942_16240, BATR1942_19500, MetaCyc_GHTA_3939_MONOMER, BATR1942_14920, BATR1942_19470, MetaCyc_GHTA_3933_MONOMER, BATR1942_11640, BATR1942_11645, BATR1942_06760, BATR1942_04710, BATR1942_01455, BATR1942_01235, BATR1942_07120, BATR1942_12015, BATR1942_12120, MetaCyc_GHTA_3265_MONOMER, MetaCyc_GHTA_3259_MONOMER, MetaCyc_GHTA_3261_MONOMER, MetaCyc_GHTA_3263_MONOMER